Valine, leucine and isoleucine degradation in Ligilactobacillus apodemi DSM 16634 = JCM 16172
Subsystem of Lactobacillus apodemi DSM 16634 = JCM 16172 (Tjmoutinho/Lactobacillus), a genome-scale metabolic model of Ligilactobacillus apodemi DSM 16634 = JCM 16172. It holds 3 reactions and 1 gene.
The model file names no subsystems; reactions are grouped by the subsystem or pathway that their identifiers have in BiGG, VMH, KEGG or MetaCyc, so a group may be only a fragment of its pathway.

1. L-Isoleucine:2-oxoglutarate aminotransferase, EC 2.6.1.42
   2-Oxoglutarate + L-Isoleucine ⇌ L-Glutamate + 3MOP  (cytosol)
   Genes: 1423724_._4_._peg_._57

2. L-Valine:2-oxoglutarate aminotransferase, EC 2.6.1.42, 2.6.1.6
   2-Oxoglutarate + L-Valine ⇌ L-Glutamate + 3-Methyl-2-oxobutanoate  (cytosol)
   Genes: 1423724_._4_._peg_._57

3. L-Leucine:2-oxoglutarate aminotransferase, EC 2.6.1.42, 2.6.1.6, 2.6.1.67
   2-Oxoglutarate + L-Leucine ⇌ L-Glutamate + 4MOP  (cytosol)
   Genes: 1423724_._4_._peg_._57